Thiamine metabolism in Caldisericum exile (strain DSM 21853 / NBRC 104410 / AZM16c01)
Subsystem of Path2Models BMID000000141653, a genome-scale metabolic model of Caldisericum exile (strain DSM 21853 / NBRC 104410 / AZM16c01). It holds 7 reactions and 5 genes.
The model assigns no subsystems; reactions are grouped by the KEGG pathway of their KEGG reaction, so a group may be only a fragment of its pathway. Arrows are two-way because the pipeline did not curate directions.

- Thiamin triphosphate + ADP ⇌ ATP + Thiamine diphosphate in the intracellular. ATP:thiamine-diphosphate phosphotransferase (EC 2.7.4.15, 2.7.6.2), encoded by CSE_04970.
- H2O + Thiamine diphosphate ⇌ H(+) + thiamine(1+) monophosphate(2-) + phosphate in the intracellular. Thiamin diphosphate phosphohydrolase (EC 3.6.1.15), encoded by CSE_00330 or CSE_01530.
- ATP + thiamine(1+) monophosphate(2-) ⇌ ADP + Thiamine diphosphate in the intracellular. ATP:thiamin-phosphate phosphotransferase (EC 2.7.4.16), encoded by CSE_00330 or CSE_01530.
- H(+) + AMP + Thiamine diphosphate ⇌ ATP + Thiamine in the intracellular. ATP:thiamine diphosphotransferase (EC 2.7.6.2), encoded by CSE_04970.
- Thiamin triphosphate + H2O ⇌ H(+) + Thiamine diphosphate + phosphate in the intracellular. Thiamin-triphosphate phosphohydrolase (EC 3.6.1.28), encoded by CSE_04970.
- L-cysteine zwitterion + [Enzyme]-cysteine ⇌ L-alanine zwitterion + [Enzyme]-S-sulfanylcysteine in the intracellular. L-cysteine:[ThiI] sulfurtransferase (EC 2.8.1.7), encoded by CSE_08920.
- H(+) + pyruvate + D-glyceraldehyde 3-phosphate ⇌ CO(2) + 1-deoxy-D-xylulose 5-phosphate(2-) in the intracellular. 1-Deoxy-D-xylulose-5-phosphate pyruvate-lyase (carboxylating) (EC 2.2.1.7), encoded by CSE_07880.

Genes: CSE_04970, CSE_00330, CSE_01530, CSE_08920, CSE_07880